Latilactobacillus_curvatus_ELA204033_testmultiplegenomes (TheMEMOLab/SalmonMicrobialGenomeAtlas_SMGA), a genome-scale metabolic model of Latilactobacillus curvatus: subsystems with one or two reactions
The model file names no subsystems; reactions are grouped by the subsystem or pathway that their identifiers have in BiGG, VMH, KEGG or MetaCyc, so a group may be only a fragment of its pathway.

(aminomethyl)phosphonate degradation
- H2O + Diphosphate → 2 Phosphate + H+ in the cytosol. diphosphate phosphohydrolase (EC 3.6.1.1), encoded by Latilactobacillus_curvatus_ELA204033__testmultiplegenomes.RAST.CDS.238.

iron reduction and absorption
- H+ + NAD+ + 2 Fe2+ ⇌ NADH + 2 Iron (Fe3+) in the cytosol. Fe2 plus NAD plus oxidoreductase (EC 1.16.1.7), encoded by unknown gene.

Riboflavin metabolism
- ATP + Riboflavin ⇌ ADP + H+ + FMN in the cytosol. ATP riboflavin 5 phosphotransferase (EC 2.7.1.26), encoded by Latilactobacillus_curvatus_ELA204033__testmultiplegenomes.RAST.CDS.1835.
- ATP + FMN → Diphosphate + FAD in the cytosol. ATP FMN adenylyltransferase (EC 2.7.7.2), encoded by Latilactobacillus_curvatus_ELA204033__testmultiplegenomes.RAST.CDS.1835.

Vitamin B6 metabolism
- H2O + Pyridoxal 5'-phosphate → Phosphate + Pyridoxal in the cytosol. pyridoxal 5 phosphate phosphohydrolase (EC 3.1.3.74), encoded by Latilactobacillus_curvatus_ELA204033__testmultiplegenomes.RAST.CDS.651.
- ATP + Pyridoxal → ADP + H+ + Pyridoxal 5'-phosphate in the cytosol. ATP pyridoxal 5 phosphotransferase (EC 2.7.1.35), encoded by unknown gene.

pyruvate fermentation to acetate and lactate I
- Pyruvate + NAD+ + CoA → CO2 + NADH + Acetyl-CoA in the cytosol. pyruvate NAD plus 2 oxidoreductase CoA acetylating (EC 1.2.1.-, 1.2.1.M10, 1.2.4.1), encoded by Latilactobacillus_curvatus_ELA204033__testmultiplegenomes.RAST.CDS.840 or Latilactobacillus_curvatus_ELA204033__testmultiplegenomes.RAST.CDS.841 or Latilactobacillus_curvatus_ELA204033__testmultiplegenomes.RAST.CDS.843 or Latilactobacillus_curvatus_ELA204033__testmultiplegenomes.RAST.CDS.842.

Phenylalanine metabolism
- NAD+ + CoA + Acetaldehyde ⇌ H+ + NADH + Acetyl-CoA in the cytosol. acetaldehyde NAD plus oxidoreductase CoA acetylating (EC 1.2.1.10), encoded by (Latilactobacillus_curvatus_ELA204033__testmultiplegenomes.RAST.CDS.456 or Latilactobacillus_curvatus_ELA204033__testmultiplegenomes.RAST.CDS.190 or Latilactobacillus_curvatus_ELA204033__testmultiplegenomes.RAST.CDS.333) or Latilactobacillus_curvatus_ELA204033__testmultiplegenomes.RAST.CDS.456.
- 2-Oxoglutarate + L-Phenylalanine ⇌ L-Glutamate + Phenylpyruvate in the cytosol. L Phenylalanine 2 oxoglutarate aminotransferase (EC 2.6.1.1, 2.6.1.5, 2.6.1.57), encoded by Latilactobacillus_curvatus_ELA204033__testmultiplegenomes.RAST.CDS.183.

Taurine and hypotaurine metabolism
- Phosphate + Acetyl-CoA ⇌ CoA + Acetyl phosphate in the cytosol. acetyl CoA phosphate acetyltransferase (EC 2.3.1.8), encoded by Latilactobacillus_curvatus_ELA204033__testmultiplegenomes.RAST.CDS.1290.
- ATP + Acetate ⇌ ADP + Acetyl phosphate in the cytosol. ATP acetate phosphotransferase (EC 2.7.2.1, 2.7.2.15), encoded by Latilactobacillus_curvatus_ELA204033__testmultiplegenomes.RAST.CDS.1334 or Latilactobacillus_curvatus_ELA204033__testmultiplegenomes.RAST.CDS.1140 or Latilactobacillus_curvatus_ELA204033__testmultiplegenomes.RAST.CDS.634.

Fatty Acid Degradation
- 2 Acetyl-CoA → CoA + Acetoacetyl-CoA in the cytosol. Acetyl CoA acetyl CoA C acetyltransferase (EC 2.3.1.9), encoded by Latilactobacillus_curvatus_ELA204033__testmultiplegenomes.RAST.CDS.56 or Latilactobacillus_curvatus_ELA204033__testmultiplegenomes.RAST.CDS.56.

superoxide radicals degradation
- O2 + Hydrogen peroxide → 2 H+ + 2 Superoxide anion in the cytosol. superoxide superoxide oxidoreductase (EC 1.15.1.1), encoded by Latilactobacillus_curvatus_ELA204033__testmultiplegenomes.RAST.CDS.1742.

Pentose and glucuronate interconversions
- UTP + D-Glucose 1-phosphate → Diphosphate + UDPglucose in the cytosol. UTP alpha D glucose 1 phosphate uridylyltransferase (EC 2.7.7.9), encoded by Latilactobacillus_curvatus_ELA204033__testmultiplegenomes.RAST.CDS.47.
- NADP+ + L Arabinitol ⇌ H+ + NADPH + L-Arabinose in the cytosol. L Arabitol NADP plus 1 oxidoreductase (EC 1.1.1.21), encoded by Latilactobacillus_curvatus_ELA204033__testmultiplegenomes.RAST.CDS.977 or Latilactobacillus_curvatus_ELA204033__testmultiplegenomes.RAST.CDS.1904 or Latilactobacillus_curvatus_ELA204033__testmultiplegenomes.RAST.CDS.1903.

D-Alanine metabolism
- L-Alanine ⇌ D-Alanine in the cytosol. alanine racemase (EC 5.1.1.1), encoded by Latilactobacillus_curvatus_ELA204033__testmultiplegenomes.RAST.CDS.1416 or Latilactobacillus_curvatus_ELA204033__testmultiplegenomes.RAST.CDS.1076.
- ATP + 2 D-Alanine → ADP + Phosphate + H+ + D-Alanyl-D-alanine in the cytosol. D alanine D alanine ligase ADP forming (EC 6.3.2.4), encoded by Latilactobacillus_curvatus_ELA204033__testmultiplegenomes.RAST.CDS.1001.

Carbon fixation in photosynthetic organisms
- Phosphate + D-Fructose 6-phosphate ⇌ H2O + Acetyl phosphate + D-Erythrose 4-phosphate in the cytosol. D fructose 6 phosphate D erythrose 4 phosphate lyase adding phosphate acetyl phosphate forming (EC 4.1.2.22), encoded by Latilactobacillus_curvatus_ELA204033__testmultiplegenomes.RAST.CDS.1072.
- Sedoheptulose 1,7-bisphosphate ⇌ D-Erythrose 4-phosphate + Dihydroxyacetone phosphate in the cytosol. Sedoheptulose 1 7 bisphosphate D glyceraldehyde 3 phosphate lyase (EC 4.1.2.-, 4.1.2.13), encoded by Latilactobacillus_curvatus_ELA204033__testmultiplegenomes.RAST.CDS.1588.

pentose phosphate pathway (oxidative branch) I
- NADP+ + D-Glucose 6-phosphate → H+ + NADPH + 6-phospho-D-glucono-1,5-lactone in the cytosol. D glucose 6 phosphate NADP plus 1 oxidoreductase (EC 1.1.1.363, 1.1.1.49), encoded by Latilactobacillus_curvatus_ELA204033__testmultiplegenomes.RAST.CDS.458.

Glycerolipid metabolism
- ATP + Glycerol → ADP + H+ + Glycerol 3-phosphate in the cytosol. ATP glycerol 3 phosphotransferase (EC 2.7.1.30), encoded by Latilactobacillus_curvatus_ELA204033__testmultiplegenomes.RAST.CDS.715.
- NAD+ + Glycerol ⇌ H+ + NADH + D-Glyceraldehyde in the cytosol. Glycerol NAD plus oxidoreductase (EC 1.1.1.-, 1.1.1.1, 1.1.1.21), encoded by Latilactobacillus_curvatus_ELA204033__testmultiplegenomes.RAST.CDS.190 or Latilactobacillus_curvatus_ELA204033__testmultiplegenomes.RAST.CDS.333 or Latilactobacillus_curvatus_ELA204033__testmultiplegenomes.RAST.CDS.456.

Carbon fixation pathways in prokaryotes
- NADPH + Propenoyl-CoA ⇌ NADP+ + Propanoyl-CoA in the cytosol. propanoyl CoA NADP plus 2 oxidoreductase (EC 1.3.1.-, 1.3.1.84), encoded by Latilactobacillus_curvatus_ELA204033__testmultiplegenomes.RAST.CDS.170.

Valine, leucine and isoleucine degradation
- Acetyl-CoA + Propanoyl-CoA ⇌ CoA + 2-Methyl-3-acetoacetyl-CoA in the cytosol. acetyl CoA propanoyl CoA 2 C acetyltransferase (EC 2.3.1.16, 2.3.1.9), encoded by Latilactobacillus_curvatus_ELA204033__testmultiplegenomes.RAST.CDS.56.

glycerol degradation V
- Phosphoenolpyruvate + Dihydroxyacetone ⇌ Pyruvate + Dihydroxyacetone phosphate in the cytosol. Phosphoenolpyruvate glycerone phosphotransferase (EC 2.7.1.121), encoded by Latilactobacillus_curvatus_ELA204033__testmultiplegenomes.RAST.CDS.76 or Latilactobacillus_curvatus_ELA204033__testmultiplegenomes.RAST.CDS.586 or Latilactobacillus_curvatus_ELA204033__testmultiplegenomes.RAST.CDS.586 or Latilactobacillus_curvatus_ELA204033__testmultiplegenomes.RAST.CDS.587 or Latilactobacillus_curvatus_ELA204033__testmultiplegenomes.RAST.CDS.588.

Inositol phosphate metabolism
- H2O + 1D-myo-Inositol 1-phosphate → Phosphate + Myo-Inositol in the cytosol. 1D myo Inositol 1 phosphate phosphohydrolase (EC 3.1.3.25), encoded by Latilactobacillus_curvatus_ELA204033__testmultiplegenomes.RAST.CDS.845.
- H2O + 1D-myo-Inositol 4-phosphate → Phosphate + Myo-Inositol in the cytosol. 1D myo Inositol 4 phosphate phosphohydrolase (EC 3.1.3.25), encoded by Latilactobacillus_curvatus_ELA204033__testmultiplegenomes.RAST.CDS.845.

Valine, leucine and isoleucine biosynthesis
- H+ + 3-Carboxy-4-methyl-2-oxopentanoate → CO2 + 4-Methyl-2-oxopentanoate in the cytosol. R01652, encoded by unknown gene.
- H+ + Pyruvate + 2-Oxobutanoate → CO2 + (S)-2-Aceto-2-hydroxybutanoate in the cytosol. pyruvate 2 oxobutanoate acetaldehydetransferase decarboxylating (EC 2.2.1.6), encoded by Latilactobacillus_curvatus_ELA204033__testmultiplegenomes.RAST.CDS.249.

sedoheptulose bisphosphate bypass
- ATP + Sedoheptulose 7-phosphate → ADP + H+ + Sedoheptulose 1,7-bisphosphate in the cytosol. ATP Sedoheptulose 7 phosphate 1 phosphotransferase (EC 2.7.1.11), encoded by Latilactobacillus_curvatus_ELA204033__testmultiplegenomes.RAST.CDS.296.

Synthesis and degradation of ketone bodies
- H2O + Acetyl-CoA + Acetoacetyl-CoA → H+ + CoA + Hydroxymethylglutaryl CoA in the cytosol. acetyl CoA acetoacetyl CoA C acetyltransferase thioester hydrolysing carboxymethyl forming (EC 2.3.3.10, 4.1.3.5), encoded by Latilactobacillus_curvatus_ELA204033__testmultiplegenomes.RAST.CDS.58.

Biosynthesis of siderophore group nonribosomal peptides
- H2O + Isochorismate → Pyruvate + 2,3-Dihydro-2,3-dihydroxybenzoate in the cytosol. Isochorismate pyruvate hydrolase (EC 3.3.2.1), encoded by Latilactobacillus_curvatus_ELA204033__testmultiplegenomes.RAST.CDS.1165 or Latilactobacillus_curvatus_ELA204033__testmultiplegenomes.RAST.CDS.1164.

Biotin metabolism
- ATP + CoA + Pimelate → H+ + Diphosphate + AMP + Pimeloyl-CoA in the cytosol. 6 Carboxyhyxanoate CoA ligase AMP forming (EC 6.2.1.14), encoded by unknown gene.

Benzoate degradation
- H+ + 2c25dho → CO2 + 5-Oxo-4,5-dihydrofuran-2-acetate in the cytosol. 4 Carboxymuconolactone carboxy lyase (EC 4.1.1.44), encoded by Latilactobacillus_curvatus_ELA204033__testmultiplegenomes.RAST.CDS.1363.

Lysine degradation
- 6-Amino-2-oxohexanoate → H2O + H+ + Delta1-Piperideine-2-carboxylate in the cytosol. R04175, encoded by unknown gene.

Tryptophan metabolism
- 2 Amino 3 carboxymuconate semialdehyde → H2O + Quinolinate in the cytosol. R04293, encoded by unknown gene.

rubber biosynthesis
- Isopentenyl diphosphate + Farnesyl diphosphate → H+ + Diphosphate + Trans,trans,cis-Geranylgeranyl diphosphate in the cytosol. Farnesyl diphosphate Isopentenyl diphosphate farnesyl cistransferase (EC 2.5.1.-), encoded by Latilactobacillus_curvatus_ELA204033__testmultiplegenomes.RAST.CDS.1213.

Butirosin and neomycin biosynthesis
- 2 H+ + FMN + NADPH → NADP+ + Reduced FMN in the cytosol. FMNH2 NADP plus oxidoreductase (EC 1.5.1.-, 1.5.1.29, 1.5.1.38), encoded by Latilactobacillus_curvatus_ELA204033__testmultiplegenomes.RAST.CDS.746.

Nitrogen metabolism
- 2 H+ + cbmt → CO2 + Ammonium in the cytosol. carbamate hydro lyase (EC 3.5.1.110, 4.2.1.104), encoded by unknown gene.

Sulfur metabolism
- Reduced thioredoxin + 3'-Phosphoadenylyl sulfate → H+ + Adenosine 3',5'-bisphosphate + Oxidized thioredoxin + Sulfite in the cytosol. adenosine 3 5 bisphosphate sulfite oxidized thioredoxin oxidoreductase 3 phosphoadenosine 5 phosphosulfate forming (EC 1.8.4.8), encoded by Latilactobacillus_curvatus_ELA204033__testmultiplegenomes.RAST.CDS.473 or Latilactobacillus_curvatus_ELA204033__testmultiplegenomes.RAST.CDS.1909 or Latilactobacillus_curvatus_ELA204033__testmultiplegenomes.RAST.CDS.1681.

ophiobolin F biosynthesis
- Isopentenyl diphosphate + Geranylgeranyl diphosphate → H+ + Diphosphate + All trans Pentaprenyl diphosphate in the cytosol. geranylgeranyl diphosphate isopentenyl diphosphate transtransferase (EC 2.5.1.81), encoded by Latilactobacillus_curvatus_ELA204033__testmultiplegenomes.RAST.CDS.649 or Latilactobacillus_curvatus_ELA204033__testmultiplegenomes.RAST.CDS.650.

1,3-propanediol biosynthesis (engineered)
- D-Glucose [extracellular space] + H+ [extracellular space] → H+ [cytosol] + D-Glucose [cytosol]. D glucose transport in via proton symport, encoded by Latilactobacillus_curvatus_ELA204033__testmultiplegenomes.RAST.CDS.1381.

glycerol degradation I
- Glycerol [cytosol] ⇌ Glycerol [extracellular space]. RXN0 1683cemaizeexpGLYCEROL, encoded by Latilactobacillus_curvatus_ELA204033__testmultiplegenomes.RAST.CDS.821 or Latilactobacillus_curvatus_ELA204033__testmultiplegenomes.RAST.CDS.1344 or Latilactobacillus_curvatus_ELA204033__testmultiplegenomes.RAST.CDS.717.

Lipoic acid metabolism
- ATP + Lipoate → Diphosphate + Lipoyl-AMP(1-) in the cytosol. ATP lipoate adenylyltransferase (EC 2.7.7.63), encoded by Latilactobacillus_curvatus_ELA204033__testmultiplegenomes.RAST.CDS.196.
- ATP + Lipoate → Diphosphate + Lipoyl-AMP(1-) in the cytosol. ATP lipoate adenylyltransferase (EC 2.7.7.63), encoded by Latilactobacillus_curvatus_ELA204033__testmultiplegenomes.RAST.CDS.196.

9-decynoate biosynthesis
- ATP + ACP + Decanoate (n-C10:0) → H+ + Diphosphate + AMP + Decanoyl-ACP (n-C10:0ACP) in the cytosol. acyl acyl carrier protein synthetase n C10 0 (EC 6.2.1.20), encoded by Latilactobacillus_curvatus_ELA204033__testmultiplegenomes.RAST.CDS.1511.

enterobacterial common antigen biosynthesis
- UDP-N-acetyl-D-glucosamine + Undecaprenyl phosphate ⇌ UMP + Undecaprenyl diphospho N-acetyl-glucosamine in the cytosol. UDP N acetyl D glucosamine undecaprenyl phosphate N acetyl D glucosamine phosphotransferase (EC 2.7.8.33), encoded by Latilactobacillus_curvatus_ELA204033__testmultiplegenomes.RAST.CDS.381.

superpathway of chorismate metabolism
- 1,4-Dihydroxy-2-naphthoate + All-trans-Octaprenyl diphosphate → Diphosphate + CO2 + 2-Demethylmenaquinol 8 in the cytosol. 1 4 dihydroxy 2 naphthoate octaprenyltransferase (EC 2.5.1.74), encoded by unknown gene.
- S-Adenosyl-L-methionine + 2-Demethylmenaquinol 8 → H+ + S-Adenosyl-L-homocysteine + Menaquinol 8 in the cytosol. ADOMET DMK METHYLTRANSFER RXNc (EC 2.1.1.163), encoded by unknown gene.

ATP biosynthesis
- ADP [cytosol] + Phosphate [cytosol] + 4 H+ [extracellular space] ⇌ ATP [cytosol] + H2O [cytosol] + 3 H+ [cytosol]. F1 ATPase (EC 3.6.3.14, 7.1.2.2), encoded by Latilactobacillus_curvatus_ELA204033__testmultiplegenomes.RAST.CDS.539 or (Latilactobacillus_curvatus_ELA204033__testmultiplegenomes.RAST.CDS.537 and Latilactobacillus_curvatus_ELA204033__testmultiplegenomes.RAST.CDS.534 and Latilactobacillus_curvatus_ELA204033__testmultiplegenomes.RAST.CDS.535 and Latilactobacillus_curvatus_ELA204033__testmultiplegenomes.RAST.CDS.536 and Latilactobacillus_curvatus_ELA204033__testmultiplegenomes.RAST.CDS.533) or Latilactobacillus_curvatus_ELA204033__testmultiplegenomes.RAST.CDS.540.

glycerol-3-phosphate to cytochrome bo oxidase electron transfer
- Glycerol 3-phosphate + Ubiquinone-8 → Dihydroxyacetone phosphate + Ubiquinol-8 in the cytosol. sn glycerol 3 phosphate ubiquinone 8 oxidoreductase (EC 1.1.5.3, 1.1.99.5), encoded by Latilactobacillus_curvatus_ELA204033__testmultiplegenomes.RAST.CDS.716.
- Glycerol 3-phosphate + 2-Demethylmenaquinone 8 → Dihydroxyacetone phosphate + 2-Demethylmenaquinol 8 in the cytosol. anaerobic glycerol 3 phosphate dehydrogenase (EC 1.1.5.3, 1.1.99.5), encoded by Latilactobacillus_curvatus_ELA204033__testmultiplegenomes.RAST.CDS.716.

Lipid A-core biosynthesis (E. coli K-12)
- 3 H+ + ADP-L-glycero-D-manno-heptose + KDO(2)-lipid (A) → ADP + Heptosyl-kdo2-lipidA in the cytosol. RXN0 5118c (EC 2.4.-.-), encoded by unknown gene.
- ADP-L-glycero-D-manno-heptose + Heptosyl-kdo2-lipidA → ADP + Heptosyl-heptosyl-kdo2-lipidA in the cytosol. RXN0 5061c (EC 2.-.-.-), encoded by unknown gene.

superpathway of methylglyoxal degradation
- D-Lactate + Ubiquinone-8 → Pyruvate + Ubiquinol-8 in the cytosol. DLACTDEHYDROGFAD RXNcmetaexpCPD 9956 (EC 1.1.-.-, 1.1.2.4, 1.1.5.-), encoded by Latilactobacillus_curvatus_ELA204033__testmultiplegenomes.RAST.CDS.1198.

aerobic respiration I (cytochrome c)
- H+ + NADH + Ubiquinone-8 → NAD+ + Ubiquinol-8 in the cytosol. dihydronicotinamide adenine dinucleotide coenzyme Q reductase (EC 1.6.5.2, 1.6.5.3, 1.6.5.9), encoded by Latilactobacillus_curvatus_ELA204033__testmultiplegenomes.RAST.CDS.143 or (Latilactobacillus_curvatus_ELA204033__testmultiplegenomes.RAST.CDS.1696 or Latilactobacillus_curvatus_ELA204033__testmultiplegenomes.RAST.CDS.1127).

heterolactic fermentation
- NAD+ + 6-Phospho-D-gluconate → CO2 + NADH + D-Ribulose 5-phosphate in the cytosol. RXN 3341c (EC 1.1.1.343, 1.1.1.44), encoded by Latilactobacillus_curvatus_ELA204033__testmultiplegenomes.RAST.CDS.406 or Latilactobacillus_curvatus_ELA204033__testmultiplegenomes.RAST.CDS.153.

Butanoate metabolism
- H+ + alac_S → CO2 + actn_R in the cytosol. S 2 Hydroxy 2 methyl 3 oxobutanoate carboxy lyase (EC 4.1.1.5), encoded by Latilactobacillus_curvatus_ELA204033__testmultiplegenomes.RAST.CDS.248.

thiamine diphosphate biosynthesis I (E. coli)
- 2 H+ + 2-Methyl-4-amino-5-hydroxymethylpyrimidine diphosphate + 2-[(2R,5Z)-2-Carboxy-4-methylthiazol-5(2H)-ylidene]ethyl phosphate → Diphosphate + CO2 + Thiamin monophosphate in the cytosol. thiamin phosphate synthase (EC 2.5.1.3), encoded by Latilactobacillus_curvatus_ELA204033__testmultiplegenomes.RAST.CDS.1009.

L-lysine degradation VII
- Hydrogen peroxide + 6-Amino-2-oxohexanoate → H2O + CO2 + 5-Aminopentanoate in the cytosol. RXN 8243c, encoded by unknown gene.

methanogenesis from H2 and CO2
- H2O + 2 Oxidized ferredoxin + Formyl-methanofurans ⇌ H+ + CO2 + 2 Reduced ferredoxin + Methanofurans in the cytosol. R_rxn46184 (EC 1.2.7.12), encoded by Latilactobacillus_curvatus_ELA204033__testmultiplegenomes.RAST.CDS.365 or Latilactobacillus_curvatus_ELA204033__testmultiplegenomes.RAST.CDS.366.